Organism: Mus musculus
Category: Metabolic
Propagated by homology from PW024031

## Description
A triglyceride (TG, triacylglycerol, TAG, or triacylglyceride) is an ester derived from glycerol and three fatty acids. Triglycerides are the main constituents of body fat in humans and other animals, as well as vegetable fat. They are also present in the blood to enable the bidirectional transference of adipose fat and blood glucose from the liver, and are a major component of human skin oils. (Wikipedia) De novo biosynthesis of triglycerides is also known as the phosphatidic acid pathway, and it is mainly associated with the liver and adipose tissue. All membrane-localized enzymes are coloured dark green in the image. First, dihydroxyacetone phosphate (or glycerone phosphate) from glycolysis is used by the cytosolic enzyme glycerol-3-phosphate dehydrogenase [NAD(+)] to synthesize sn-glycerol 3-phosphate. Second, the mitochondrial outer membrane enzyme glycerol-3-phosphate acyltransferase esterifies an acyl-group to the sn-1 position of sn-glycerol 3-phosphate to form 1-acyl-sn-glycerol 3-phosphate (lysophosphatidic acid or LPA). The next three steps are localized to the endoplasmic reticulum membrane. The enzyme 1-acyl-sn-glycerol-3-phosphate acyltransferase converts LPA into phosphatidic acid (1,2-diacyl-sn-glycerol 3-phosphate) by esterifying an acyl-group to the sn-2 position of the glycerol backbone. Next, magnesium-dependent phosphatidate phosphatase catalyzes the conversion of phosphatidic acid into diacylglycerol. Last, the enzyme diacylglycerol O-acyltransferase synthesizes triacylglycerol from diacylglycerol and a fatty acyl-CoA.

## Reactions among these elements
1. Dihydroxyacetone phosphate + NADH => Glycerol 3-phosphate + NAD; enzyme: Glycerol-3-phosphate dehydrogenase [NAD(+)], cytoplasmic (Gpd1)
2. Meadoyl-CoA + Glycerol 3-phosphate => Coenzyme A + LysoPA(20:3(5Z,8Z,11Z)/0:0); enzyme: Glycerol-3-phosphate acyltransferase (Gpam)
3. LysoPA(20:3(5Z,8Z,11Z)/0:0) + Oleoyl-CoA => Coenzyme A + PA(20:3(5Z,8Z,11Z)/18:1(9Z)); enzyme: 1-Acyl-sn-glycerol-3-phosphate acyltransferase
4. PA(20:3(5Z,8Z,11Z)/18:1(9Z)) + Water => DG(20:3(5Z,8Z,11Z)/18:1(9Z)/0:0) + Phosphate; enzyme: Phosphatidate phosphatase
5. DG(20:3(5Z,8Z,11Z)/18:1(9Z)/0:0) + Eicosapentaenoyl-CoA => TG(20:3(5Z,8Z,11Z)/18:1(9Z)/20:5(5Z,8Z,11Z,14Z,17Z)) + Coenzyme A; enzyme: Diacylglycerol O-acyltransferase

## Proteins
Glycerol-3-phosphate dehydrogenase [NAD(+)], cytoplasmic (Gpd1, P13707); Glycerol-3-phosphate dehydrogenase [NAD(+)], cytoplasmic (Gpd1, Q5DTS5); Glycerol-3-phosphate acyltransferase; 1-acyl-sn-glycerol-3-phosphate acyltransferase

## Genes in the diagram
Gpam, Agpat1, Lpin1, Dgat1

## Metabolites
Coenzyme A; DG(20:3(5Z,8Z,11Z)/18:1(9Z)/0:0); Dihydroxyacetone phosphate; Eicosapentaenoyl-CoA; Glycerol 3-phosphate; Hydrogen Ion; LysoPA(20:3(5Z,8Z,11Z)/0:0); Meadoyl-CoA; NAD; NADH; Oleoyl-CoA; PA(20:3(5Z,8Z,11Z)/18:1(9Z)); Phosphate; TG(20:3(5Z,8Z,11Z)/18:1(9Z)/20:5(5Z,8Z,11Z,14Z,17Z)); Water

Pathway: De Novo Triacylglycerol Biosynthesis TG(20:3(5Z,8Z,11Z)/18:1(9Z)/20:5(5Z,8Z,11Z,14Z,17Z)) (PW138253)